1502943.3 (emmamglass/ProbioticsAndWomensHealth): Nicotinate and nicotinamide metabolism
Organism: Veillonella seminalis
15 reactions and 17 genes.
The model file names no subsystems; reactions are grouped by the subsystem or pathway that their identifiers have in BiGG, VMH, KEGG or MetaCyc, so a group may be only a fragment of its pathway.
Identifiers like vpr:Vpar_0924 are KEGG genes, often of other species, which seem to stand in for this genome's matching genes.

1. Rxnbwi-19.X, EC 2.7.1.23
   ATP + NAD <-> NADP + ADP + H+  (cytosol)
   Genes: vpr:Vpar_0924

2. NAD diphosphatase, EC 3.6.1.22, 3.6.1.9
   H2O + NAD -> AMP + 2 H+ + Nicotinamide ribonucleotide  (cytosol)
   Genes: aro:B0909_06290

3. Nicotinamide ribonucleotide phosphohydrolase, EC 3.1.3.5
   Nicotinamide ribonucleotide + H2O <-> N-Ribosylnicotinamide + Phosphate  (cytosol)
   Genes: bana:BARAN1_0251 or vdn:NCTC11831_00846 or bpf:BpOF4_05935 or lys:LBYS11_07040

4. ATP:N-ribosylnicotinamide 5'-phosphotransferase, EC 2.7.1.22
   ATP + N-Ribosylnicotinamide <-> ADP + H+ + Nicotinamide ribonucleotide  (cytosol)
   Genes: smf:Smon_0517

5. Atp:Nicotinamide-Nucleotide Adenylyltransferase, Nucleus, EC 2.7.7.1, 2.7.7.18
   ATP + Nicotinamide ribonucleotide <-> NAD + PPi  (cytosol)
   Genes: vat:B7L28_03920 or smf:Smon_0517 or mul:MUL_3692 or obj:EIO64_03080

6. Nicotinamide-D-ribonucleotide amidohydrolase, EC 3.5.1.42
   H2O + Nicotinamide ribonucleotide <-> NH3 + Nicotinate ribonucleotide  (cytosol)
   Genes: vpr:Vpar_1200

7. Nicotinate D-ribonucleotide phosphohydrolase, EC 3.1.3.5
   H2O + Nicotinate ribonucleotide -> Nicotinate D-ribonucleoside + Phosphate  (cytosol)
   Genes: bana:BARAN1_0251 or vdn:NCTC11831_00846 or bpf:BpOF4_05935 or lys:LBYS11_07040

8. Nicotinate D-ribonucleoside:orthophosphate ribosyltransferase, EC 2.4.2.1
   Nicotinate D-ribonucleoside + Phosphate <-> H+ + Niacin + Ribose 1-phosphate  (cytosol)
   Genes: apv:Apar_0977

9. Nicotinate Phosphoribosyltransferase, EC 2.4.2.11
   PPi + Nicotinate ribonucleotide <-> PRPP + Niacin  (cytosol)
   Genes: aaxa:NCTC10138_01451 or med:MELS_2165

10. nicotinate:NADP+ 6-oxidoreductase (hydroxylating), EC 1.17.1.5
   H2O + NADP + Niacin <-> 6-Hydroxynicotinate + NADPH + H+  (cytosol)
   Genes: dai:Desaci_2061

11. Nicotinamidase, EC 3.5.1.19, 3.5.1.4
   H2O + Nicotinamide <-> NH3 + Niacin  (cytosol)
   Genes: clo:HMPREF0868_0202

12. N-Ribosylnicotinamide:orthophosphate ribosyltransferase, EC 2.4.2.1
   Phosphate + N-Ribosylnicotinamide <-> Nicotinamide + H+ + Ribose 1-phosphate  (cytosol)
   Genes: apv:Apar_0977

13. Atp:Nicotinamide-Nucleotide Adenylyltransferase, Nucleus, EC 2.7.7.1, 2.7.7.18
   ATP + Nicotinate ribonucleotide -> Deamido-NAD + PPi  (cytosol)
   Genes: vat:B7L28_03920 or smf:Smon_0517 or mul:MUL_3692 or obj:EIO64_03080

14. Deamino-NAD+ nucleotidohydrolase, EC 3.6.1.22, 3.6.1.9
   H2O + Deamido-NAD <-> AMP + 2 H+ + Nicotinate ribonucleotide  (cytosol)
   Genes: aro:B0909_06290

15. Nad(+) Synthase (Glutamine-Hydrolysing), EC 6.3.5.1
   H2O + ATP + L-Glutamine + Deamido-NAD -> NAD + PPi + AMP + L-Glutamate + 2 H+  (cytosol)
   Genes: mhw:ACT01_10155